Glucosinolate biosynthesis in Mobiluncus curtisii (strain ATCC 43063 / DSM 2711 / V125)
Subsystem of Path2Models BMID000000140715, a genome-scale metabolic model of Mobiluncus curtisii (strain ATCC 43063 / DSM 2711 / V125). It holds 3 reactions and 2 genes.
The model assigns no subsystems; reactions are grouped by the KEGG pathway of their KEGG reaction, so a group may be only a fragment of its pathway. Arrows are two-way because the pipeline did not curate directions.

- 3-methyl-2-oxobutanoate + L-glutamate <=> L-valine zwitterion + 2-oxoglutarate in the intracellular. L-Valine:2-oxoglutarate aminotransferase (EC 2.6.1.42, 2.6.1.6), encoded by HMPREF0573_RS07250 or MetaCyc_GH17_1530_MONOMER.
- 2-oxoglutarate + L-isoleucine zwitterion <=> (S)-3-methyl-2-oxovalerate + L-glutamate in the intracellular. L-Isoleucine:2-oxoglutarate aminotransferase (EC 2.6.1.42, 2.6.1.67), encoded by HMPREF0573_RS07250 or MetaCyc_GH17_1530_MONOMER.
- 4-methyl-2-oxopentanoate + L-glutamate <=> L-leucine zwitterion + 2-oxoglutarate in the intracellular. L-Leucine:2-oxoglutarate aminotransferase (EC 2.6.1.42, 2.6.1.6, 2.6.1.67), encoded by HMPREF0573_RS07250 or MetaCyc_GH17_1530_MONOMER.